AGORA2 Lactococcus lactis subsp cremoris MG1363: Arginine and proline metabolism
Organism: Lactococcus lactis subsp cremoris MG1363
18 reactions and 16 genes.
Reactions are grouped by the subsystem they have in other AGORA2 strains.

1. 5-deoxyadenosine nuclosidase (5DOAN)
   5-Deoxyadenosine + H2O => 5-deoxyribose + Adenine  (cytoplasm)

2. acetylornithine transaminase (ACOTA), EC 2.6.1.11
   N(2)-acetyl-L-ornithine + 2-Oxoglutarate <=> 2-acetamido-5-oxopentanoate + L-glutamate  (cytoplasm)
   Genes: 416870.9.1805_7.peg

3. glutamate 5-kinase (GLU5K), EC 2.7.2.11
   ATP + L-glutamate => ADP + L-Glutamate 5-phosphate  (cytoplasm)
   Genes: 416870.9.900.peg

4. Glutamate-5-semialdehyde dehydrogenase, reversible (G5SDr), EC 1.2.1.41
   L-Glutamate 5-phosphate + H+ + NADPH <=> L-Glutamate 5-semialdehyde + NADP+ + phosphate  (cytoplasm)
   Genes: 416870.9.901.peg

5. ornithine transacetylase (ORNTAC), EC 2.3.1.35
   N(2)-acetyl-L-ornithine + L-glutamate <=> N-acetyl-L-glutamate(2-) + Ornithine  (cytoplasm)
   Genes: 416870.9.547_17.peg

6. acetylglutamate kinase (ACGK), EC 2.7.2.8
   N-acetyl-L-glutamate(2-) + ATP => N-acetyl-L-gamma-glutamyl phosphate(3-) + ADP  (cytoplasm)
   Genes: 416870.9.1804_19_1.peg

7. ornithine cyclodeaminase (ORNCD), EC 4.3.1.12
   Ornithine => Ammonium + L-proline  (cytoplasm)
   Genes: 416870.9.1181.peg

8. L-ProlineNADP+ 5-oxidoreductase (P5CRyr), EC 1.5.1.2
   NADP+ + L-proline <=> 1-Pyrroline-5-carboxylate + 2 H+ + NADPH  (cytoplasm)
   Genes: LLMG_RS10365

9. L-ProlineNAD+ 5-Oxidoreductase (PRO1x), EC 1.5.1.2, 1.5.99.8
   NAD+ + L-proline => 1-Pyrroline-5-carboxylate + 2 H+ + NADH  (cytoplasm)
   Genes: LLMG_RS10365

10. ornithine transaminase (ORNTA), EC 2.6.1.13
   2-Oxoglutarate + Ornithine => L-Glutamate 5-semialdehyde + L-glutamate  (cytoplasm)

11. Adenosylmethionine Decarboxylase (ADMDC), EC 4.1.1.50
   S-Adenosyl-L-methionine + H+ => S-Adenosylmethioninamine + CO2  (cytoplasm)

12. Arginine deiminase (ARGDA), EC 3.5.3.6
   L-arginine + H2O => L-citrulline + Ammonium  (cytoplasm)
   Genes: LLMG_RS11595

13. Carbamate kinase (CBMKr), EC 2.7.2.2
   ATP + CO2 + Ammonium <=> ADP + Carbamoyl phosphate + 2 H+  (cytoplasm)
   Genes: LLMG_RS11580 or LLMG_RS11575

14. L-Erythro-4-Hydroxyglutamate:2-Oxoglutarate Aminotransferase (EHGLAT), EC 2.6.1.1
   2-Oxoglutarate + erythro-4-hydroxy-L-glutamate(1-) => 4-hydroxy-2-oxoglutarate(2-) + L-glutamate  (cytoplasm)
   Genes: LLMG_RS11570 or LLMG_RS05845 or LLMG_RS10105

15. 2-dehydro-3-deoxy-phosphogluconate aldolase (DDPGA), EC 4.1.2.14
   4-hydroxy-2-oxoglutarate(2-) <=> glyoxylate + Pyruvate  (cytoplasm)
   Genes: LLMG_RS04420 and LLMG_RS04420

16. methylthioadenosine nucleosidase (MTAN), EC 3.2.2.16
   5-Methylthioadenosine + H2O => 5-Methylthio-D-ribose + Adenine  (cytoplasm)
   Genes: LLMG_RS10345 and LLMG_RS10345

17. Spermidine acetyltransferase (SPMDAT1), EC 2.3.1.57
   Acetyl-CoA + Spermidine => N(1)-acetylspermidinium(2+) + CoA + H+  (cytoplasm)
   Genes: LLMG_RS04495

18. Spermidine acetyltransferase (N8) (SPMDAT2), EC 2.3.1.57, 2.6.1.29
   Acetyl-CoA + Spermidine => CoA + H+ + N(8)-acetylspermidinium(2+)  (cytoplasm)
   Genes: LLMG_RS04495

Genes: 416870.9.1804_19_1.peg, 416870.9.1805_7.peg, LLMG_RS11595, LLMG_RS11580, LLMG_RS11575, LLMG_RS04420, LLMG_RS11570, LLMG_RS05845, LLMG_RS10105, 416870.9.901.peg, 416870.9.900.peg, LLMG_RS10345, 416870.9.1181.peg, 416870.9.547_17.peg, LLMG_RS10365, LLMG_RS04495